Androgen metabolism in Homo sapiens
Subsystem of SR (SysBioChalmers/EnzymeConstrained_humanModels), a genome-scale metabolic model of Homo sapiens. It holds 16 reactions and 13 genes.

- 4-androstene-3,17-dione + H+ + NADPH -> NADP+ + testosterone in the cytosol. HMR_1973 (EC 1.1.1.62, 1.1.1.64), encoded by HSD17B6 or HSD17B1 or HSD17B7 or AKR1C3 or HSD17B11 or HSD17B8. PMID 2197970, 8547185, 8075637, 9536209, 10049998.
- H+ + NADPH + testosterone -> 5-alpha-dihydrotestosterone + NADP+ in the cytosol. 3-Oxo-5Alpha-Steroid 4-Dehydrogenase (NADP+) (EC 1.3.1.22), encoded by SRD5A3 or SRD5A1. PMID 2339109, 1944596, 9208814, 17986282, 9536209.
- 5-alpha-dihydrotestosterone + H+ + sulfate <-> 5alpha-dihydrotestosterone-sulfate + H2O in the cytosol. HMR_2025 (EC 3.1.6.2), encoded by STS. PMID 11886493.
- 4-androstene-3,17-dione + H+ + NADPH -> NADP+ + testosterone in the endoplasmic reticulum. HMR_1974 (EC 1.1.1.62, 1.1.1.64), encoded by HSD17B6 or HSD17B1 or HSD17B7 or AKR1C3 or HSD17B11 or HSD17B8. PMID 10049998.
- H+ + NADPH + testosterone -> 5-alpha-dihydrotestosterone + NADP+ in the endoplasmic reticulum. HMR_1977 (EC 1.3.1.22), encoded by SRD5A3 or SRD5A1. PMID 2339109, 1944596, 9208814, 17986282, 9536209.
- 4-androstene-3,17-dione + H+ + NADPH <-> 5alpha-androstane-3,17-dione + NADP+ in the cytosol. Delta4-3-Oxosteroid 5Beta-Reductase (EC 1.3.1.3, 1.3.99.6), encoded by AKR1D1.
- 5alpha-androstane-3,17-dione + H+ + NADH -> androsterone + NAD+ in the cytosol. 3 (Or 17)Alpha-Hydroxysteroid Dehydrogenase (EC 1.1.1.209, 1.1.1.213, 1.1.1.50), encoded by AKR1C2 or AKR1C1 or AKR1C3.
- androsterone sulfate + H2O <-> androsterone + H+ + sulfate in the cytosol. HMR_2020 (EC 3.1.6.2), encoded by STS. PMID 2969800.
- 5alpha-androstane-3,17-dione + H+ + NADPH -> androsterone + NADP+ in the cytosol. 3 (Or 17)Alpha-Hydroxysteroid Dehydrogenase (EC 1.1.1.209, 1.1.1.213, 1.1.1.50), encoded by AKR1C2 or AKR1C1 or AKR1C3.
- 4-androstene-3,17-dione + H+ + NADPH <-> 5alpha-androstane-3,17-dione + NADP+ in the endoplasmic reticulum. HMR_2015 (EC 1.3.1.22), encoded by SRD5A3 or SRD5A1.
- 5alpha-androstane-3,17-dione + H+ + NADH -> androsterone + NAD+ in the endoplasmic reticulum. HMR_2017 (EC 1.1.1.209, 1.1.1.213, 1.1.1.50), encoded by AKR1C2 or AKR1C1 or AKR1C3.
- 5alpha-androstane-3,17-dione + H+ + NADPH -> androsterone + NADP+ in the endoplasmic reticulum. HMR_2019 (EC 1.1.1.209, 1.1.1.213, 1.1.1.50), encoded by AKR1C2 or AKR1C1 or AKR1C3.
- PAPS + pregnenolone -> H+ + PAP + pregnenolone sulfate in the cytosol. HMR_1952 (EC 2.8.2.2), encoded by SULT2B1.
- H2O + pregnenolone sulfate -> H+ + pregnenolone + sulfate in the cytosol. HMR_1953 (EC 3.1.6.2), encoded by STS. PMID 10049998, 1606923.
- 17alpha-hydroxypregnenolone + PAPS -> 17alpha-hydroxypregnenolone sulfate + H+ + PAP in the cytosol. Alcohol Sulfotransferase (EC 2.8.2.2), encoded by SULT2B1. PMID 1606923, 10049998.
- 17alpha-hydroxypregnenolone sulfate + H2O -> 17alpha-hydroxypregnenolone + H+ + sulfate in the cytosol. HMR_1963 (EC 3.1.6.2), encoded by STS. PMID 1606923, 10049998.